P1_A1 (Mvgnu/glyclact): Glycerolipid metabolism
Organism: an organism or community that the file does not name
3 reactions and 6 genes.
The model file names no subsystems; reactions are grouped by the subsystem or pathway that their identifiers have in BiGG, VMH, KEGG or MetaCyc, so a group may be only a fragment of its pathway.

1. Alcohol dehydrogenase  glycerol  NADP (ALCD19y), EC 1.1.1.2, 1.1.1.21, 1.1.1.372, 1.1.1.72
   D-Glyceraldehyde + H+ + Nicotinamide adenine dinucleotide phosphate - reduced <-> Glycerol + Nicotinamide adenine dinucleotide phosphate  (cytosol)
   Genes: MBNKMGEK_00887 or MBNKMGEK_03661
   Rhea 23592, 23593; KEGG R01041; MetaNetX MNXR95711

2. Dihydroxyacetone kinase (DHAK), EC 2.7.1.29
   ATP + Dihydroxyacetone -> ADP + Dihydroxyacetone phosphate + H+  (cytosol)
   Genes: MBNKMGEK_02592 or MBNKMGEK_02873
   Rhea 15773, 15774; KEGG R01011; MetaNetX MNXR97361

3. D-Glyceraldehyde dehydrogenase (GLYALDDr), EC 1.2.1.3
   D-Glyceraldehyde + H2O + Nicotinamide adenine dinucleotide -> (R)-Glycerate + 2 H+ + Nicotinamide adenine dinucleotide - reduced  (cytosol)
   Genes: MBNKMGEK_01565 or MBNKMGEK_03768
   Rhea 30783, 30784; KEGG R01752; MetaNetX MNXR100310